PWY-8359 in an organism or community that the file does not name
Subsystem of C_acetobutylicum (DriesClose/Validation-PaRMMoSaHN), a genome-scale metabolic model of an organism or community that the file does not name. It holds 5 reactions and 4 genes.

reaction | equation | compartment | EC | gene rule | PMID
rxn00953_c0: L-Serine hydro-lyase (adding homocysteine) | L-Serine + Homocysteine <=> H2O + Cystathionine | cytosol | 4.2.1.22, 4.2.1.21 | BCPNCO_04920 or BCPNCO_11455 | -
rxn03380_c0: L-Serine hydro-lyase (adding homocysteine) | L-Serine + Selenohomocysteine <=> H2O + Selenocystathionine | cytosol | 4.2.1.22, 4.2.1.21 | BCPNCO_04920 or BCPNCO_11455 | -
rxn15167_c0: L-serine hydro-lyase (adding homocysteine; L-cystathionine-forming) | L-Serine + Homocysteine <=> H2O + (2R)-2-azaniumyl-4-{[(2R)-2-azaniumyl-2-carboxylatoethyl]sulfanyl}butanoate | cytosol | 4.2.1.22, 4.2.1.21 | BCPNCO_04920 or BCPNCO_11455 | -
rxn00651_c0: L-cysteine hydrogen-sulfide-lyase (adding sulfite; L-cysteate-forming) | L-Cysteine + Sulfite => H+ + H2S + L-Cysteate | cytosol | 4.4.1.10 | BCPNCO_02180 or BCPNCO_04915 | -
rxn05909_c0: L-serine hydro-lyase (adding hydrogen sulfide, L-cysteine-forming) | H+ + L-Serine + H2S <=> H2O + L-Cysteine | cytosol | 4.2.1.22, 4.2.1.21 | BCPNCO_04920 or BCPNCO_11455 | -

Genes: BCPNCO_02180, BCPNCO_04915, BCPNCO_04920, BCPNCO_11455